GCA_013304445.1 (dienerlab/2026_strain_course): 3,6-anhydro-alpha-L-galactopyranose degradation
Organism: an organism or community that the file does not name
6 reactions and 6 genes.

- ATP + 2-keto-3-deoxygluconate => H+ + ADP + 2-Keto-3-deoxy-6-phosphogluconate in the cytosol. ATP:2-dehydro-3-deoxy-D-gluconate 6-phosphotransferase (EC 2.7.1.178, 2.7.1.45), encoded by JAAITA010000001_1_197 or JAAITA010000013_1_27. MetaNetX MNXR97216.
- 2-Keto-3-deoxy-6-phosphogluconate <=> Pyruvate + Glyceraldehyde3-phosphate in the cytosol. 2-dehydro-3-deoxy-D-gluconate-6-phosphate D-glyceraldehyde-3-phosphate-lyase (EC 4.1.2.55, 4.1.2.14), encoded by JAAITA010000001_1_196. KEGG R05605; MetaNetX MNXR97897.
- 2-Dehydro-3-deoxy-D-galactonate 6-phosphate <=> Pyruvate + Glyceraldehyde3-phosphate in the cytosol. 2-dehydro-3-deoxy-D-galactonate-6-phosphate D-glyceraldehyde-3-phosphate-lyase (pyruvate-forming) (EC 4.1.2.55, 4.1.2.14), encoded by JAAITA010000001_1_196. KEGG R01064; MetaNetX MNXR97220.
- (2R)-2-hydroxy-4-oxopentanedioate <=> Pyruvate + Glyoxalate in the cytosol. D-4-Hydroxy-2-oxoglutarate glyoxylate-lyase (EC 4.1.1.112), encoded by JAAITA010000001_1_196 or JAAITA010000008_1_89 or JAAITA010000008_1_90.
- NAD + 2-keto-3-deoxygluconate <=> H+ + NADH + 2,5-Diketo-3-deoxy-D-gluconate in the cytosol. 2-Dehydro-3-deoxy-D-gluconate:NAD+ 5-oxidoreductase (EC 1.1.1.127), encoded by JAAITA010000011_1_43. MetaNetX MNXR107048.
- ATP + 2-keto-3-deoxygluconate => H+ + ADP + 2-Dehydro-3-deoxy-D-galactonate 6-phosphate in the cytosol. ATP:2-dehydro-3-deoxy-D-gluconate 6-phosphotransferase (EC 2.7.1.178, 2.7.1.45), encoded by JAAITA010000001_1_197 or JAAITA010000013_1_27.

Genes: JAAITA010000001_1_196, JAAITA010000001_1_197, JAAITA010000013_1_27, JAAITA010000011_1_43, JAAITA010000008_1_89, JAAITA010000008_1_90